iEcun (maureencarey/paradigm): Fructose and mannose metabolism
Organism: an organism or community that the file does not name
3 reactions and 2 genes.
The model file names no subsystems; reactions are grouped by the subsystem or pathway that their identifiers have in BiGG, VMH, KEGG or MetaCyc, so a group may be only a fragment of its pathway.

1. Mannose 1 phosphate guanylyltransferase, EC 2.7.7.13
   GTP + H+ + D-Mannose 1-phosphate => GDP-D-mannose + Diphosphate  (cytoplasm)

2. D sorbitol reductase, EC 1.1.1.2, 1.1.1.21, 1.1.1.72, 1.1.1.19
   D-Glucose + H+ + NADPH => NADP+ + D-Sorbitol  (cytoplasm)

3. D Fructose 1 phosphate D glyceraldehyde 3 phosphate lyase, EC 4.1.2.13
   D-Fructose 1-phosphate => Dihydroxyacetone phosphate + D-Glyceraldehyde  (cytoplasm)
   Genes: M970_010060 or M970_031540

Genes: M970_010060, M970_031540